One subsystem of HMR_ecModel (SysBioChalmers/EnzymeConstrained_humanModels), a genome-scale metabolic model of an organism or community that the file does not name: 23767 reactions (part 98 of 108).
The model file names no subsystems; reactions are grouped by the subsystem or pathway that their identifiers have in BiGG, VMH, KEGG or MetaCyc, so a group may be only a fragment of its pathway.

reaction | equation | compartment | EC | gene rule | PMID
(reversible) (No2) | 2.26943e-06 prot_P10635 [extracellular] + pmet_HMR_1151_REV [endoplasmic reticulum] -> 5-oxo-6-trans-LTB4 [endoplasmic reticulum] + H+ [endoplasmic reticulum] + NADPH [endoplasmic reticulum] | several | - | - | -
(reversible) (No3) | 2.26943e-06 prot_P20815 [extracellular] + pmet_HMR_1151_REV [endoplasmic reticulum] -> 5-oxo-6-trans-LTB4 [endoplasmic reticulum] + H+ [endoplasmic reticulum] + NADPH [endoplasmic reticulum] | several | - | - | -
(reversible) (No4) | 2.26943e-06 prot_P33260 [extracellular] + pmet_HMR_1151_REV [endoplasmic reticulum] -> 5-oxo-6-trans-LTB4 [endoplasmic reticulum] + H+ [endoplasmic reticulum] + NADPH [endoplasmic reticulum] | several | - | - | -
(reversible) (No5) | 2.89352e-06 prot_P05181 [extracellular] + pmet_HMR_1151_REV [endoplasmic reticulum] -> 5-oxo-6-trans-LTB4 [endoplasmic reticulum] + H+ [endoplasmic reticulum] + NADPH [endoplasmic reticulum] | several | - | - | -
(reversible) (No6) | 2.26943e-06 prot_P51589 [extracellular] + pmet_HMR_1151_REV [endoplasmic reticulum] -> 5-oxo-6-trans-LTB4 [endoplasmic reticulum] + H+ [endoplasmic reticulum] + NADPH [endoplasmic reticulum] | several | - | - | -
(reversible) (No7) | 6.94444e-05 prot_P11511 [extracellular] + pmet_HMR_1151_REV [endoplasmic reticulum] -> 5-oxo-6-trans-LTB4 [endoplasmic reticulum] + H+ [endoplasmic reticulum] + NADPH [endoplasmic reticulum] | several | - | - | -
(reversible) (No8) | 2.26943e-06 prot_Q16678 [extracellular] + pmet_HMR_1151_REV [endoplasmic reticulum] -> 5-oxo-6-trans-LTB4 [endoplasmic reticulum] + H+ [endoplasmic reticulum] + NADPH [endoplasmic reticulum] | several | - | - | -
(reversible) (No9) | 2.89352e-06 prot_P11712 [extracellular] + pmet_HMR_1151_REV [endoplasmic reticulum] -> 5-oxo-6-trans-LTB4 [endoplasmic reticulum] + H+ [endoplasmic reticulum] + NADPH [endoplasmic reticulum] | several | - | - | -
(reversible) (No10) | 2.26943e-06 prot_P10632 [extracellular] + pmet_HMR_1151_REV [endoplasmic reticulum] -> 5-oxo-6-trans-LTB4 [endoplasmic reticulum] + H+ [endoplasmic reticulum] + NADPH [endoplasmic reticulum] | several | - | - | -
(reversible) (No11) | 2.26943e-06 prot_P04798 [extracellular] + pmet_HMR_1151_REV [endoplasmic reticulum] -> 5-oxo-6-trans-LTB4 [endoplasmic reticulum] + H+ [endoplasmic reticulum] + NADPH [endoplasmic reticulum] | several | - | - | -
(reversible) (No12) | 2.26943e-06 prot_P05177 [extracellular] + pmet_HMR_1151_REV [endoplasmic reticulum] -> 5-oxo-6-trans-LTB4 [endoplasmic reticulum] + H+ [endoplasmic reticulum] + NADPH [endoplasmic reticulum] | several | - | - | -
(reversible) (No13) | 2.26943e-06 prot_P13584 [extracellular] + pmet_HMR_1151_REV [endoplasmic reticulum] -> 5-oxo-6-trans-LTB4 [endoplasmic reticulum] + H+ [endoplasmic reticulum] + NADPH [endoplasmic reticulum] | several | - | - | -
(reversible) (No14) | 2.26943e-06 prot_Q7Z449 [extracellular] + pmet_HMR_1151_REV [endoplasmic reticulum] -> 5-oxo-6-trans-LTB4 [endoplasmic reticulum] + H+ [endoplasmic reticulum] + NADPH [endoplasmic reticulum] | several | - | - | -
(reversible) (No15) | 2.89352e-06 prot_P08684 [extracellular] + pmet_HMR_1151_REV [endoplasmic reticulum] -> 5-oxo-6-trans-LTB4 [endoplasmic reticulum] + H+ [endoplasmic reticulum] + NADPH [endoplasmic reticulum] | several | - | - | -
(reversible) (No16) | 2.26943e-06 prot_P24462 [extracellular] + pmet_HMR_1151_REV [endoplasmic reticulum] -> 5-oxo-6-trans-LTB4 [endoplasmic reticulum] + H+ [endoplasmic reticulum] + NADPH [endoplasmic reticulum] | several | - | - | -
(reversible) (No17) | 2.26943e-06 prot_Q96SQ9 [extracellular] + pmet_HMR_1151_REV [endoplasmic reticulum] -> 5-oxo-6-trans-LTB4 [endoplasmic reticulum] + H+ [endoplasmic reticulum] + NADPH [endoplasmic reticulum] | several | - | - | -
(reversible) (No18) | 2.89352e-06 prot_Q9HBI6 [extracellular] + pmet_HMR_1151_REV [endoplasmic reticulum] -> 5-oxo-6-trans-LTB4 [endoplasmic reticulum] + H+ [endoplasmic reticulum] + NADPH [endoplasmic reticulum] | several | - | - | -
(reversible) (No19) | 2.26943e-06 prot_Q86W10 [extracellular] + pmet_HMR_1151_REV [endoplasmic reticulum] -> 5-oxo-6-trans-LTB4 [endoplasmic reticulum] + H+ [endoplasmic reticulum] + NADPH [endoplasmic reticulum] | several | - | - | -
(reversible) (No20) | 2.26943e-06 prot_Q9HCS2 [extracellular] + pmet_HMR_1151_REV [endoplasmic reticulum] -> 5-oxo-6-trans-LTB4 [endoplasmic reticulum] + H+ [endoplasmic reticulum] + NADPH [endoplasmic reticulum] | several | - | - | -
(reversible) (No21) | 2.26943e-06 prot_Q8N118 [extracellular] + pmet_HMR_1151_REV [endoplasmic reticulum] -> 5-oxo-6-trans-LTB4 [endoplasmic reticulum] + H+ [endoplasmic reticulum] + NADPH [endoplasmic reticulum] | several | - | - | -
(reversible) (No22) | 2.26943e-06 prot_P98187 [extracellular] + pmet_HMR_1151_REV [endoplasmic reticulum] -> 5-oxo-6-trans-LTB4 [endoplasmic reticulum] + H+ [endoplasmic reticulum] + NADPH [endoplasmic reticulum] | several | - | - | -
(reversible) (No23) | 2.89352e-06 prot_P20813 [extracellular] + pmet_HMR_1151_REV [endoplasmic reticulum] -> 5-oxo-6-trans-LTB4 [endoplasmic reticulum] + H+ [endoplasmic reticulum] + NADPH [endoplasmic reticulum] | several | - | - | -
(reversible) (No24) | 2.26943e-06 prot_P24903 [extracellular] + pmet_HMR_1151_REV [endoplasmic reticulum] -> 5-oxo-6-trans-LTB4 [endoplasmic reticulum] + H+ [endoplasmic reticulum] + NADPH [endoplasmic reticulum] | several | - | - | -
(reversible) (No25) | 2.26943e-06 prot_Q16696 [extracellular] + pmet_HMR_1151_REV [endoplasmic reticulum] -> 5-oxo-6-trans-LTB4 [endoplasmic reticulum] + H+ [endoplasmic reticulum] + NADPH [endoplasmic reticulum] | several | - | - | -
(reversible) (No26) | 2.26943e-06 prot_P20853 [extracellular] + pmet_HMR_1151_REV [endoplasmic reticulum] -> 5-oxo-6-trans-LTB4 [endoplasmic reticulum] + H+ [endoplasmic reticulum] + NADPH [endoplasmic reticulum] | several | - | - | -
(reversible) (No27) | 2.89352e-06 prot_P11509 [extracellular] + pmet_HMR_1151_REV [endoplasmic reticulum] -> 5-oxo-6-trans-LTB4 [endoplasmic reticulum] + H+ [endoplasmic reticulum] + NADPH [endoplasmic reticulum] | several | - | - | -
(reversible) (No1) | 2.26943e-06 prot_Q9HB55 [extracellular] + pmet_HMR_1152_REV [peroxisome] -> 5-oxo-6-trans-LTB4 [peroxisome] + H+ [peroxisome] + NADPH [peroxisome] | several | - | - | -
(reversible) (No2) | 2.26943e-06 prot_P10635 [extracellular] + pmet_HMR_1152_REV [peroxisome] -> 5-oxo-6-trans-LTB4 [peroxisome] + H+ [peroxisome] + NADPH [peroxisome] | several | - | - | -
(reversible) (No3) | 2.26943e-06 prot_P20815 [extracellular] + pmet_HMR_1152_REV [peroxisome] -> 5-oxo-6-trans-LTB4 [peroxisome] + H+ [peroxisome] + NADPH [peroxisome] | several | - | - | -
(reversible) (No4) | 2.26943e-06 prot_P33260 [extracellular] + pmet_HMR_1152_REV [peroxisome] -> 5-oxo-6-trans-LTB4 [peroxisome] + H+ [peroxisome] + NADPH [peroxisome] | several | - | - | -
(reversible) (No5) | 2.89352e-06 prot_P05181 [extracellular] + pmet_HMR_1152_REV [peroxisome] -> 5-oxo-6-trans-LTB4 [peroxisome] + H+ [peroxisome] + NADPH [peroxisome] | several | - | - | -
(reversible) (No6) | 2.26943e-06 prot_P51589 [extracellular] + pmet_HMR_1152_REV [peroxisome] -> 5-oxo-6-trans-LTB4 [peroxisome] + H+ [peroxisome] + NADPH [peroxisome] | several | - | - | -
(reversible) (No7) | 6.94444e-05 prot_P11511 [extracellular] + pmet_HMR_1152_REV [peroxisome] -> 5-oxo-6-trans-LTB4 [peroxisome] + H+ [peroxisome] + NADPH [peroxisome] | several | - | - | -
(reversible) (No8) | 2.26943e-06 prot_Q16678 [extracellular] + pmet_HMR_1152_REV [peroxisome] -> 5-oxo-6-trans-LTB4 [peroxisome] + H+ [peroxisome] + NADPH [peroxisome] | several | - | - | -
(reversible) (No9) | 2.89352e-06 prot_P11712 [extracellular] + pmet_HMR_1152_REV [peroxisome] -> 5-oxo-6-trans-LTB4 [peroxisome] + H+ [peroxisome] + NADPH [peroxisome] | several | - | - | -
(reversible) (No10) | 2.26943e-06 prot_P10632 [extracellular] + pmet_HMR_1152_REV [peroxisome] -> 5-oxo-6-trans-LTB4 [peroxisome] + H+ [peroxisome] + NADPH [peroxisome] | several | - | - | -
(reversible) (No11) | 2.26943e-06 prot_P04798 [extracellular] + pmet_HMR_1152_REV [peroxisome] -> 5-oxo-6-trans-LTB4 [peroxisome] + H+ [peroxisome] + NADPH [peroxisome] | several | - | - | -
(reversible) (No12) | 2.26943e-06 prot_P05177 [extracellular] + pmet_HMR_1152_REV [peroxisome] -> 5-oxo-6-trans-LTB4 [peroxisome] + H+ [peroxisome] + NADPH [peroxisome] | several | - | - | -
(reversible) (No13) | 2.26943e-06 prot_P13584 [extracellular] + pmet_HMR_1152_REV [peroxisome] -> 5-oxo-6-trans-LTB4 [peroxisome] + H+ [peroxisome] + NADPH [peroxisome] | several | - | - | -
(reversible) (No14) | 2.26943e-06 prot_Q7Z449 [extracellular] + pmet_HMR_1152_REV [peroxisome] -> 5-oxo-6-trans-LTB4 [peroxisome] + H+ [peroxisome] + NADPH [peroxisome] | several | - | - | -
(reversible) (No15) | 2.89352e-06 prot_P08684 [extracellular] + pmet_HMR_1152_REV [peroxisome] -> 5-oxo-6-trans-LTB4 [peroxisome] + H+ [peroxisome] + NADPH [peroxisome] | several | - | - | -
(reversible) (No16) | 2.26943e-06 prot_P24462 [extracellular] + pmet_HMR_1152_REV [peroxisome] -> 5-oxo-6-trans-LTB4 [peroxisome] + H+ [peroxisome] + NADPH [peroxisome] | several | - | - | -
(reversible) (No17) | 2.26943e-06 prot_Q96SQ9 [extracellular] + pmet_HMR_1152_REV [peroxisome] -> 5-oxo-6-trans-LTB4 [peroxisome] + H+ [peroxisome] + NADPH [peroxisome] | several | - | - | -
(reversible) (No18) | 2.89352e-06 prot_Q9HBI6 [extracellular] + pmet_HMR_1152_REV [peroxisome] -> 5-oxo-6-trans-LTB4 [peroxisome] + H+ [peroxisome] + NADPH [peroxisome] | several | - | - | -
(reversible) (No19) | 2.26943e-06 prot_Q86W10 [extracellular] + pmet_HMR_1152_REV [peroxisome] -> 5-oxo-6-trans-LTB4 [peroxisome] + H+ [peroxisome] + NADPH [peroxisome] | several | - | - | -
(reversible) (No20) | 2.26943e-06 prot_Q9HCS2 [extracellular] + pmet_HMR_1152_REV [peroxisome] -> 5-oxo-6-trans-LTB4 [peroxisome] + H+ [peroxisome] + NADPH [peroxisome] | several | - | - | -
(reversible) (No21) | 2.26943e-06 prot_Q8N118 [extracellular] + pmet_HMR_1152_REV [peroxisome] -> 5-oxo-6-trans-LTB4 [peroxisome] + H+ [peroxisome] + NADPH [peroxisome] | several | - | - | -
(reversible) (No22) | 2.26943e-06 prot_P98187 [extracellular] + pmet_HMR_1152_REV [peroxisome] -> 5-oxo-6-trans-LTB4 [peroxisome] + H+ [peroxisome] + NADPH [peroxisome] | several | - | - | -
(reversible) (No23) | 2.89352e-06 prot_P20813 [extracellular] + pmet_HMR_1152_REV [peroxisome] -> 5-oxo-6-trans-LTB4 [peroxisome] + H+ [peroxisome] + NADPH [peroxisome] | several | - | - | -
(reversible) (No24) | 2.26943e-06 prot_P24903 [extracellular] + pmet_HMR_1152_REV [peroxisome] -> 5-oxo-6-trans-LTB4 [peroxisome] + H+ [peroxisome] + NADPH [peroxisome] | several | - | - | -
(reversible) (No25) | 2.26943e-06 prot_Q16696 [extracellular] + pmet_HMR_1152_REV [peroxisome] -> 5-oxo-6-trans-LTB4 [peroxisome] + H+ [peroxisome] + NADPH [peroxisome] | several | - | - | -
(reversible) (No26) | 2.26943e-06 prot_P20853 [extracellular] + pmet_HMR_1152_REV [peroxisome] -> 5-oxo-6-trans-LTB4 [peroxisome] + H+ [peroxisome] + NADPH [peroxisome] | several | - | - | -
(reversible) (No27) | 2.89352e-06 prot_P11509 [extracellular] + pmet_HMR_1152_REV [peroxisome] -> 5-oxo-6-trans-LTB4 [peroxisome] + H+ [peroxisome] + NADPH [peroxisome] | several | - | - | -
(reversible) (No1) | 2.26943e-06 prot_Q9HB55 [extracellular] + pmet_HMR_1153_REV [cytosol] -> 6,7-dihydro-5-oxo-LTB4 [cytosol] + H+ [cytosol] + NADPH [cytosol] | several | - | - | -
(reversible) (No2) | 2.26943e-06 prot_P10635 [extracellular] + pmet_HMR_1153_REV [cytosol] -> 6,7-dihydro-5-oxo-LTB4 [cytosol] + H+ [cytosol] + NADPH [cytosol] | several | - | - | -
(reversible) (No3) | 2.26943e-06 prot_P20815 [extracellular] + pmet_HMR_1153_REV [cytosol] -> 6,7-dihydro-5-oxo-LTB4 [cytosol] + H+ [cytosol] + NADPH [cytosol] | several | - | - | -
(reversible) (No4) | 2.26943e-06 prot_P33260 [extracellular] + pmet_HMR_1153_REV [cytosol] -> 6,7-dihydro-5-oxo-LTB4 [cytosol] + H+ [cytosol] + NADPH [cytosol] | several | - | - | -
(reversible) (No5) | 2.89352e-06 prot_P05181 [extracellular] + pmet_HMR_1153_REV [cytosol] -> 6,7-dihydro-5-oxo-LTB4 [cytosol] + H+ [cytosol] + NADPH [cytosol] | several | - | - | -
(reversible) (No6) | 2.26943e-06 prot_P51589 [extracellular] + pmet_HMR_1153_REV [cytosol] -> 6,7-dihydro-5-oxo-LTB4 [cytosol] + H+ [cytosol] + NADPH [cytosol] | several | - | - | -
(reversible) (No7) | 6.94444e-05 prot_P11511 [extracellular] + pmet_HMR_1153_REV [cytosol] -> 6,7-dihydro-5-oxo-LTB4 [cytosol] + H+ [cytosol] + NADPH [cytosol] | several | - | - | -
(reversible) (No8) | 2.26943e-06 prot_Q16678 [extracellular] + pmet_HMR_1153_REV [cytosol] -> 6,7-dihydro-5-oxo-LTB4 [cytosol] + H+ [cytosol] + NADPH [cytosol] | several | - | - | -
(reversible) (No9) | 2.89352e-06 prot_P11712 [extracellular] + pmet_HMR_1153_REV [cytosol] -> 6,7-dihydro-5-oxo-LTB4 [cytosol] + H+ [cytosol] + NADPH [cytosol] | several | - | - | -
(reversible) (No10) | 2.26943e-06 prot_P10632 [extracellular] + pmet_HMR_1153_REV [cytosol] -> 6,7-dihydro-5-oxo-LTB4 [cytosol] + H+ [cytosol] + NADPH [cytosol] | several | - | - | -
(reversible) (No11) | 2.26943e-06 prot_P04798 [extracellular] + pmet_HMR_1153_REV [cytosol] -> 6,7-dihydro-5-oxo-LTB4 [cytosol] + H+ [cytosol] + NADPH [cytosol] | several | - | - | -
(reversible) (No12) | 2.26943e-06 prot_P05177 [extracellular] + pmet_HMR_1153_REV [cytosol] -> 6,7-dihydro-5-oxo-LTB4 [cytosol] + H+ [cytosol] + NADPH [cytosol] | several | - | - | -
(reversible) (No13) | 2.26943e-06 prot_P13584 [extracellular] + pmet_HMR_1153_REV [cytosol] -> 6,7-dihydro-5-oxo-LTB4 [cytosol] + H+ [cytosol] + NADPH [cytosol] | several | - | - | -
(reversible) (No14) | 2.26943e-06 prot_Q7Z449 [extracellular] + pmet_HMR_1153_REV [cytosol] -> 6,7-dihydro-5-oxo-LTB4 [cytosol] + H+ [cytosol] + NADPH [cytosol] | several | - | - | -
(reversible) (No15) | 2.89352e-06 prot_P08684 [extracellular] + pmet_HMR_1153_REV [cytosol] -> 6,7-dihydro-5-oxo-LTB4 [cytosol] + H+ [cytosol] + NADPH [cytosol] | several | - | - | -
(reversible) (No16) | 2.26943e-06 prot_P24462 [extracellular] + pmet_HMR_1153_REV [cytosol] -> 6,7-dihydro-5-oxo-LTB4 [cytosol] + H+ [cytosol] + NADPH [cytosol] | several | - | - | -
(reversible) (No17) | 2.89352e-06 prot_P33261 [extracellular] + pmet_HMR_1153_REV [cytosol] -> 6,7-dihydro-5-oxo-LTB4 [cytosol] + H+ [cytosol] + NADPH [cytosol] | several | - | - | -
(reversible) (No18) | 2.26943e-06 prot_Q96SQ9 [extracellular] + pmet_HMR_1153_REV [cytosol] -> 6,7-dihydro-5-oxo-LTB4 [cytosol] + H+ [cytosol] + NADPH [cytosol] | several | - | - | -
(reversible) (No19) | 2.89352e-06 prot_Q9HBI6 [extracellular] + pmet_HMR_1153_REV [cytosol] -> 6,7-dihydro-5-oxo-LTB4 [cytosol] + H+ [cytosol] + NADPH [cytosol] | several | - | - | -
(reversible) (No20) | 2.26943e-06 prot_Q86W10 [extracellular] + pmet_HMR_1153_REV [cytosol] -> 6,7-dihydro-5-oxo-LTB4 [cytosol] + H+ [cytosol] + NADPH [cytosol] | several | - | - | -
(reversible) (No21) | 2.26943e-06 prot_Q9HCS2 [extracellular] + pmet_HMR_1153_REV [cytosol] -> 6,7-dihydro-5-oxo-LTB4 [cytosol] + H+ [cytosol] + NADPH [cytosol] | several | - | - | -
(reversible) (No22) | 2.26943e-06 prot_Q8N118 [extracellular] + pmet_HMR_1153_REV [cytosol] -> 6,7-dihydro-5-oxo-LTB4 [cytosol] + H+ [cytosol] + NADPH [cytosol] | several | - | - | -
(reversible) (No23) | 2.26943e-06 prot_P98187 [extracellular] + pmet_HMR_1153_REV [cytosol] -> 6,7-dihydro-5-oxo-LTB4 [cytosol] + H+ [cytosol] + NADPH [cytosol] | several | - | - | -
(reversible) (No24) | 2.89352e-06 prot_P20813 [extracellular] + pmet_HMR_1153_REV [cytosol] -> 6,7-dihydro-5-oxo-LTB4 [cytosol] + H+ [cytosol] + NADPH [cytosol] | several | - | - | -
(reversible) (No25) | 2.26943e-06 prot_P24903 [extracellular] + pmet_HMR_1153_REV [cytosol] -> 6,7-dihydro-5-oxo-LTB4 [cytosol] + H+ [cytosol] + NADPH [cytosol] | several | - | - | -
(reversible) (No26) | 2.26943e-06 prot_Q16696 [extracellular] + pmet_HMR_1153_REV [cytosol] -> 6,7-dihydro-5-oxo-LTB4 [cytosol] + H+ [cytosol] + NADPH [cytosol] | several | - | - | -
(reversible) (No27) | 2.26943e-06 prot_P20853 [extracellular] + pmet_HMR_1153_REV [cytosol] -> 6,7-dihydro-5-oxo-LTB4 [cytosol] + H+ [cytosol] + NADPH [cytosol] | several | - | - | -
(reversible) (No28) | 2.89352e-06 prot_P11509 [extracellular] + pmet_HMR_1153_REV [cytosol] -> 6,7-dihydro-5-oxo-LTB4 [cytosol] + H+ [cytosol] + NADPH [cytosol] | several | - | - | -
(reversible) (No1) | 2.26943e-06 prot_Q9HB55 [extracellular] + pmet_HMR_1154_REV [mitochondria] -> 6,7-dihydro-5-oxo-LTB4 [mitochondria] + H+ [mitochondria] + NADPH [mitochondria] | several | - | - | -
(reversible) (No2) | 2.26943e-06 prot_P10635 [extracellular] + pmet_HMR_1154_REV [mitochondria] -> 6,7-dihydro-5-oxo-LTB4 [mitochondria] + H+ [mitochondria] + NADPH [mitochondria] | several | - | - | -
(reversible) (No3) | 2.26943e-06 prot_P20815 [extracellular] + pmet_HMR_1154_REV [mitochondria] -> 6,7-dihydro-5-oxo-LTB4 [mitochondria] + H+ [mitochondria] + NADPH [mitochondria] | several | - | - | -
(reversible) (No4) | 2.26943e-06 prot_P33260 [extracellular] + pmet_HMR_1154_REV [mitochondria] -> 6,7-dihydro-5-oxo-LTB4 [mitochondria] + H+ [mitochondria] + NADPH [mitochondria] | several | - | - | -
(reversible) (No5) | 2.89352e-06 prot_P05181 [extracellular] + pmet_HMR_1154_REV [mitochondria] -> 6,7-dihydro-5-oxo-LTB4 [mitochondria] + H+ [mitochondria] + NADPH [mitochondria] | several | - | - | -
(reversible) (No6) | 2.26943e-06 prot_P51589 [extracellular] + pmet_HMR_1154_REV [mitochondria] -> 6,7-dihydro-5-oxo-LTB4 [mitochondria] + H+ [mitochondria] + NADPH [mitochondria] | several | - | - | -
(reversible) (No7) | 6.94444e-05 prot_P11511 [extracellular] + pmet_HMR_1154_REV [mitochondria] -> 6,7-dihydro-5-oxo-LTB4 [mitochondria] + H+ [mitochondria] + NADPH [mitochondria] | several | - | - | -
(reversible) (No8) | 2.26943e-06 prot_Q16678 [extracellular] + pmet_HMR_1154_REV [mitochondria] -> 6,7-dihydro-5-oxo-LTB4 [mitochondria] + H+ [mitochondria] + NADPH [mitochondria] | several | - | - | -
(reversible) (No9) | 2.89352e-06 prot_P11712 [extracellular] + pmet_HMR_1154_REV [mitochondria] -> 6,7-dihydro-5-oxo-LTB4 [mitochondria] + H+ [mitochondria] + NADPH [mitochondria] | several | - | - | -
(reversible) (No10) | 2.26943e-06 prot_P10632 [extracellular] + pmet_HMR_1154_REV [mitochondria] -> 6,7-dihydro-5-oxo-LTB4 [mitochondria] + H+ [mitochondria] + NADPH [mitochondria] | several | - | - | -
(reversible) (No11) | 2.26943e-06 prot_P04798 [extracellular] + pmet_HMR_1154_REV [mitochondria] -> 6,7-dihydro-5-oxo-LTB4 [mitochondria] + H+ [mitochondria] + NADPH [mitochondria] | several | - | - | -
(reversible) (No12) | 2.26943e-06 prot_P05177 [extracellular] + pmet_HMR_1154_REV [mitochondria] -> 6,7-dihydro-5-oxo-LTB4 [mitochondria] + H+ [mitochondria] + NADPH [mitochondria] | several | - | - | -
(reversible) (No13) | 2.26943e-06 prot_P13584 [extracellular] + pmet_HMR_1154_REV [mitochondria] -> 6,7-dihydro-5-oxo-LTB4 [mitochondria] + H+ [mitochondria] + NADPH [mitochondria] | several | - | - | -
(reversible) (No14) | 2.26943e-06 prot_Q7Z449 [extracellular] + pmet_HMR_1154_REV [mitochondria] -> 6,7-dihydro-5-oxo-LTB4 [mitochondria] + H+ [mitochondria] + NADPH [mitochondria] | several | - | - | -
(reversible) (No15) | 2.89352e-06 prot_P08684 [extracellular] + pmet_HMR_1154_REV [mitochondria] -> 6,7-dihydro-5-oxo-LTB4 [mitochondria] + H+ [mitochondria] + NADPH [mitochondria] | several | - | - | -
(reversible) (No16) | 2.26943e-06 prot_P24462 [extracellular] + pmet_HMR_1154_REV [mitochondria] -> 6,7-dihydro-5-oxo-LTB4 [mitochondria] + H+ [mitochondria] + NADPH [mitochondria] | several | - | - | -
(reversible) (No17) | 2.89352e-06 prot_P33261 [extracellular] + pmet_HMR_1154_REV [mitochondria] -> 6,7-dihydro-5-oxo-LTB4 [mitochondria] + H+ [mitochondria] + NADPH [mitochondria] | several | - | - | -
(reversible) (No18) | 2.26943e-06 prot_Q96SQ9 [extracellular] + pmet_HMR_1154_REV [mitochondria] -> 6,7-dihydro-5-oxo-LTB4 [mitochondria] + H+ [mitochondria] + NADPH [mitochondria] | several | - | - | -
(reversible) (No19) | 2.89352e-06 prot_Q9HBI6 [extracellular] + pmet_HMR_1154_REV [mitochondria] -> 6,7-dihydro-5-oxo-LTB4 [mitochondria] + H+ [mitochondria] + NADPH [mitochondria] | several | - | - | -
(reversible) (No20) | 2.26943e-06 prot_Q86W10 [extracellular] + pmet_HMR_1154_REV [mitochondria] -> 6,7-dihydro-5-oxo-LTB4 [mitochondria] + H+ [mitochondria] + NADPH [mitochondria] | several | - | - | -
(reversible) (No21) | 2.26943e-06 prot_Q9HCS2 [extracellular] + pmet_HMR_1154_REV [mitochondria] -> 6,7-dihydro-5-oxo-LTB4 [mitochondria] + H+ [mitochondria] + NADPH [mitochondria] | several | - | - | -
(reversible) (No22) | 2.26943e-06 prot_Q8N118 [extracellular] + pmet_HMR_1154_REV [mitochondria] -> 6,7-dihydro-5-oxo-LTB4 [mitochondria] + H+ [mitochondria] + NADPH [mitochondria] | several | - | - | -
(reversible) (No23) | 2.26943e-06 prot_P98187 [extracellular] + pmet_HMR_1154_REV [mitochondria] -> 6,7-dihydro-5-oxo-LTB4 [mitochondria] + H+ [mitochondria] + NADPH [mitochondria] | several | - | - | -
(reversible) (No24) | 2.89352e-06 prot_P20813 [extracellular] + pmet_HMR_1154_REV [mitochondria] -> 6,7-dihydro-5-oxo-LTB4 [mitochondria] + H+ [mitochondria] + NADPH [mitochondria] | several | - | - | -
(reversible) (No25) | 2.26943e-06 prot_P24903 [extracellular] + pmet_HMR_1154_REV [mitochondria] -> 6,7-dihydro-5-oxo-LTB4 [mitochondria] + H+ [mitochondria] + NADPH [mitochondria] | several | - | - | -
(reversible) (No26) | 2.26943e-06 prot_Q16696 [extracellular] + pmet_HMR_1154_REV [mitochondria] -> 6,7-dihydro-5-oxo-LTB4 [mitochondria] + H+ [mitochondria] + NADPH [mitochondria] | several | - | - | -
(reversible) (No27) | 2.26943e-06 prot_P20853 [extracellular] + pmet_HMR_1154_REV [mitochondria] -> 6,7-dihydro-5-oxo-LTB4 [mitochondria] + H+ [mitochondria] + NADPH [mitochondria] | several | - | - | -
(reversible) (No28) | 2.89352e-06 prot_P11509 [extracellular] + pmet_HMR_1154_REV [mitochondria] -> 6,7-dihydro-5-oxo-LTB4 [mitochondria] + H+ [mitochondria] + NADPH [mitochondria] | several | - | - | -
(reversible) (No1) | 2.26943e-06 prot_Q9HB55 [extracellular] + pmet_HMR_1155_REV [endoplasmic reticulum] -> 6,7-dihydro-5-oxo-LTB4 [endoplasmic reticulum] + H+ [endoplasmic reticulum] + NADPH [endoplasmic reticulum] | several | - | - | -
(reversible) (No2) | 2.26943e-06 prot_P10635 [extracellular] + pmet_HMR_1155_REV [endoplasmic reticulum] -> 6,7-dihydro-5-oxo-LTB4 [endoplasmic reticulum] + H+ [endoplasmic reticulum] + NADPH [endoplasmic reticulum] | several | - | - | -
(reversible) (No3) | 2.26943e-06 prot_P20815 [extracellular] + pmet_HMR_1155_REV [endoplasmic reticulum] -> 6,7-dihydro-5-oxo-LTB4 [endoplasmic reticulum] + H+ [endoplasmic reticulum] + NADPH [endoplasmic reticulum] | several | - | - | -
(reversible) (No4) | 2.26943e-06 prot_P33260 [extracellular] + pmet_HMR_1155_REV [endoplasmic reticulum] -> 6,7-dihydro-5-oxo-LTB4 [endoplasmic reticulum] + H+ [endoplasmic reticulum] + NADPH [endoplasmic reticulum] | several | - | - | -
(reversible) (No5) | 2.89352e-06 prot_P05181 [extracellular] + pmet_HMR_1155_REV [endoplasmic reticulum] -> 6,7-dihydro-5-oxo-LTB4 [endoplasmic reticulum] + H+ [endoplasmic reticulum] + NADPH [endoplasmic reticulum] | several | - | - | -
(reversible) (No6) | 2.26943e-06 prot_P51589 [extracellular] + pmet_HMR_1155_REV [endoplasmic reticulum] -> 6,7-dihydro-5-oxo-LTB4 [endoplasmic reticulum] + H+ [endoplasmic reticulum] + NADPH [endoplasmic reticulum] | several | - | - | -
(reversible) (No7) | 6.94444e-05 prot_P11511 [extracellular] + pmet_HMR_1155_REV [endoplasmic reticulum] -> 6,7-dihydro-5-oxo-LTB4 [endoplasmic reticulum] + H+ [endoplasmic reticulum] + NADPH [endoplasmic reticulum] | several | - | - | -
(reversible) (No8) | 2.26943e-06 prot_Q16678 [extracellular] + pmet_HMR_1155_REV [endoplasmic reticulum] -> 6,7-dihydro-5-oxo-LTB4 [endoplasmic reticulum] + H+ [endoplasmic reticulum] + NADPH [endoplasmic reticulum] | several | - | - | -
(reversible) (No9) | 2.89352e-06 prot_P11712 [extracellular] + pmet_HMR_1155_REV [endoplasmic reticulum] -> 6,7-dihydro-5-oxo-LTB4 [endoplasmic reticulum] + H+ [endoplasmic reticulum] + NADPH [endoplasmic reticulum] | several | - | - | -
(reversible) (No10) | 2.26943e-06 prot_P10632 [extracellular] + pmet_HMR_1155_REV [endoplasmic reticulum] -> 6,7-dihydro-5-oxo-LTB4 [endoplasmic reticulum] + H+ [endoplasmic reticulum] + NADPH [endoplasmic reticulum] | several | - | - | -
(reversible) (No11) | 2.26943e-06 prot_P04798 [extracellular] + pmet_HMR_1155_REV [endoplasmic reticulum] -> 6,7-dihydro-5-oxo-LTB4 [endoplasmic reticulum] + H+ [endoplasmic reticulum] + NADPH [endoplasmic reticulum] | several | - | - | -
(reversible) (No12) | 2.26943e-06 prot_P05177 [extracellular] + pmet_HMR_1155_REV [endoplasmic reticulum] -> 6,7-dihydro-5-oxo-LTB4 [endoplasmic reticulum] + H+ [endoplasmic reticulum] + NADPH [endoplasmic reticulum] | several | - | - | -
(reversible) (No13) | 2.26943e-06 prot_P13584 [extracellular] + pmet_HMR_1155_REV [endoplasmic reticulum] -> 6,7-dihydro-5-oxo-LTB4 [endoplasmic reticulum] + H+ [endoplasmic reticulum] + NADPH [endoplasmic reticulum] | several | - | - | -
(reversible) (No14) | 2.26943e-06 prot_Q7Z449 [extracellular] + pmet_HMR_1155_REV [endoplasmic reticulum] -> 6,7-dihydro-5-oxo-LTB4 [endoplasmic reticulum] + H+ [endoplasmic reticulum] + NADPH [endoplasmic reticulum] | several | - | - | -
(reversible) (No15) | 2.89352e-06 prot_P08684 [extracellular] + pmet_HMR_1155_REV [endoplasmic reticulum] -> 6,7-dihydro-5-oxo-LTB4 [endoplasmic reticulum] + H+ [endoplasmic reticulum] + NADPH [endoplasmic reticulum] | several | - | - | -
(reversible) (No16) | 2.26943e-06 prot_P24462 [extracellular] + pmet_HMR_1155_REV [endoplasmic reticulum] -> 6,7-dihydro-5-oxo-LTB4 [endoplasmic reticulum] + H+ [endoplasmic reticulum] + NADPH [endoplasmic reticulum] | several | - | - | -
(reversible) (No17) | 2.89352e-06 prot_P33261 [extracellular] + pmet_HMR_1155_REV [endoplasmic reticulum] -> 6,7-dihydro-5-oxo-LTB4 [endoplasmic reticulum] + H+ [endoplasmic reticulum] + NADPH [endoplasmic reticulum] | several | - | - | -
(reversible) (No18) | 2.26943e-06 prot_Q96SQ9 [extracellular] + pmet_HMR_1155_REV [endoplasmic reticulum] -> 6,7-dihydro-5-oxo-LTB4 [endoplasmic reticulum] + H+ [endoplasmic reticulum] + NADPH [endoplasmic reticulum] | several | - | - | -
(reversible) (No19) | 2.89352e-06 prot_Q9HBI6 [extracellular] + pmet_HMR_1155_REV [endoplasmic reticulum] -> 6,7-dihydro-5-oxo-LTB4 [endoplasmic reticulum] + H+ [endoplasmic reticulum] + NADPH [endoplasmic reticulum] | several | - | - | -
(reversible) (No20) | 2.26943e-06 prot_Q86W10 [extracellular] + pmet_HMR_1155_REV [endoplasmic reticulum] -> 6,7-dihydro-5-oxo-LTB4 [endoplasmic reticulum] + H+ [endoplasmic reticulum] + NADPH [endoplasmic reticulum] | several | - | - | -
(reversible) (No21) | 2.26943e-06 prot_Q9HCS2 [extracellular] + pmet_HMR_1155_REV [endoplasmic reticulum] -> 6,7-dihydro-5-oxo-LTB4 [endoplasmic reticulum] + H+ [endoplasmic reticulum] + NADPH [endoplasmic reticulum] | several | - | - | -
(reversible) (No22) | 2.26943e-06 prot_Q8N118 [extracellular] + pmet_HMR_1155_REV [endoplasmic reticulum] -> 6,7-dihydro-5-oxo-LTB4 [endoplasmic reticulum] + H+ [endoplasmic reticulum] + NADPH [endoplasmic reticulum] | several | - | - | -
(reversible) (No23) | 2.26943e-06 prot_P98187 [extracellular] + pmet_HMR_1155_REV [endoplasmic reticulum] -> 6,7-dihydro-5-oxo-LTB4 [endoplasmic reticulum] + H+ [endoplasmic reticulum] + NADPH [endoplasmic reticulum] | several | - | - | -
(reversible) (No24) | 2.89352e-06 prot_P20813 [extracellular] + pmet_HMR_1155_REV [endoplasmic reticulum] -> 6,7-dihydro-5-oxo-LTB4 [endoplasmic reticulum] + H+ [endoplasmic reticulum] + NADPH [endoplasmic reticulum] | several | - | - | -
(reversible) (No25) | 2.26943e-06 prot_P24903 [extracellular] + pmet_HMR_1155_REV [endoplasmic reticulum] -> 6,7-dihydro-5-oxo-LTB4 [endoplasmic reticulum] + H+ [endoplasmic reticulum] + NADPH [endoplasmic reticulum] | several | - | - | -
(reversible) (No26) | 2.26943e-06 prot_Q16696 [extracellular] + pmet_HMR_1155_REV [endoplasmic reticulum] -> 6,7-dihydro-5-oxo-LTB4 [endoplasmic reticulum] + H+ [endoplasmic reticulum] + NADPH [endoplasmic reticulum] | several | - | - | -
(reversible) (No27) | 2.26943e-06 prot_P20853 [extracellular] + pmet_HMR_1155_REV [endoplasmic reticulum] -> 6,7-dihydro-5-oxo-LTB4 [endoplasmic reticulum] + H+ [endoplasmic reticulum] + NADPH [endoplasmic reticulum] | several | - | - | -
(reversible) (No28) | 2.89352e-06 prot_P11509 [extracellular] + pmet_HMR_1155_REV [endoplasmic reticulum] -> 6,7-dihydro-5-oxo-LTB4 [endoplasmic reticulum] + H+ [endoplasmic reticulum] + NADPH [endoplasmic reticulum] | several | - | - | -
(reversible) (No1) | 2.26943e-06 prot_Q9HB55 [extracellular] + pmet_HMR_1156_REV [peroxisome] -> 6,7-dihydro-5-oxo-LTB4 [peroxisome] + H+ [peroxisome] + NADPH [peroxisome] | several | - | - | -
(reversible) (No2) | 2.26943e-06 prot_P10635 [extracellular] + pmet_HMR_1156_REV [peroxisome] -> 6,7-dihydro-5-oxo-LTB4 [peroxisome] + H+ [peroxisome] + NADPH [peroxisome] | several | - | - | -
(reversible) (No3) | 2.26943e-06 prot_P20815 [extracellular] + pmet_HMR_1156_REV [peroxisome] -> 6,7-dihydro-5-oxo-LTB4 [peroxisome] + H+ [peroxisome] + NADPH [peroxisome] | several | - | - | -
(reversible) (No4) | 2.26943e-06 prot_P33260 [extracellular] + pmet_HMR_1156_REV [peroxisome] -> 6,7-dihydro-5-oxo-LTB4 [peroxisome] + H+ [peroxisome] + NADPH [peroxisome] | several | - | - | -
(reversible) (No5) | 2.89352e-06 prot_P05181 [extracellular] + pmet_HMR_1156_REV [peroxisome] -> 6,7-dihydro-5-oxo-LTB4 [peroxisome] + H+ [peroxisome] + NADPH [peroxisome] | several | - | - | -
(reversible) (No6) | 2.26943e-06 prot_P51589 [extracellular] + pmet_HMR_1156_REV [peroxisome] -> 6,7-dihydro-5-oxo-LTB4 [peroxisome] + H+ [peroxisome] + NADPH [peroxisome] | several | - | - | -
(reversible) (No7) | 6.94444e-05 prot_P11511 [extracellular] + pmet_HMR_1156_REV [peroxisome] -> 6,7-dihydro-5-oxo-LTB4 [peroxisome] + H+ [peroxisome] + NADPH [peroxisome] | several | - | - | -
(reversible) (No8) | 2.26943e-06 prot_Q16678 [extracellular] + pmet_HMR_1156_REV [peroxisome] -> 6,7-dihydro-5-oxo-LTB4 [peroxisome] + H+ [peroxisome] + NADPH [peroxisome] | several | - | - | -
(reversible) (No9) | 2.89352e-06 prot_P11712 [extracellular] + pmet_HMR_1156_REV [peroxisome] -> 6,7-dihydro-5-oxo-LTB4 [peroxisome] + H+ [peroxisome] + NADPH [peroxisome] | several | - | - | -
(reversible) (No10) | 2.26943e-06 prot_P10632 [extracellular] + pmet_HMR_1156_REV [peroxisome] -> 6,7-dihydro-5-oxo-LTB4 [peroxisome] + H+ [peroxisome] + NADPH [peroxisome] | several | - | - | -
(reversible) (No11) | 2.26943e-06 prot_P04798 [extracellular] + pmet_HMR_1156_REV [peroxisome] -> 6,7-dihydro-5-oxo-LTB4 [peroxisome] + H+ [peroxisome] + NADPH [peroxisome] | several | - | - | -
(reversible) (No12) | 2.26943e-06 prot_P05177 [extracellular] + pmet_HMR_1156_REV [peroxisome] -> 6,7-dihydro-5-oxo-LTB4 [peroxisome] + H+ [peroxisome] + NADPH [peroxisome] | several | - | - | -
(reversible) (No13) | 2.26943e-06 prot_P13584 [extracellular] + pmet_HMR_1156_REV [peroxisome] -> 6,7-dihydro-5-oxo-LTB4 [peroxisome] + H+ [peroxisome] + NADPH [peroxisome] | several | - | - | -
(reversible) (No14) | 2.26943e-06 prot_Q7Z449 [extracellular] + pmet_HMR_1156_REV [peroxisome] -> 6,7-dihydro-5-oxo-LTB4 [peroxisome] + H+ [peroxisome] + NADPH [peroxisome] | several | - | - | -
(reversible) (No15) | 2.89352e-06 prot_P08684 [extracellular] + pmet_HMR_1156_REV [peroxisome] -> 6,7-dihydro-5-oxo-LTB4 [peroxisome] + H+ [peroxisome] + NADPH [peroxisome] | several | - | - | -
(reversible) (No16) | 2.26943e-06 prot_P24462 [extracellular] + pmet_HMR_1156_REV [peroxisome] -> 6,7-dihydro-5-oxo-LTB4 [peroxisome] + H+ [peroxisome] + NADPH [peroxisome] | several | - | - | -
(reversible) (No17) | 2.89352e-06 prot_P33261 [extracellular] + pmet_HMR_1156_REV [peroxisome] -> 6,7-dihydro-5-oxo-LTB4 [peroxisome] + H+ [peroxisome] + NADPH [peroxisome] | several | - | - | -
(reversible) (No18) | 2.26943e-06 prot_Q96SQ9 [extracellular] + pmet_HMR_1156_REV [peroxisome] -> 6,7-dihydro-5-oxo-LTB4 [peroxisome] + H+ [peroxisome] + NADPH [peroxisome] | several | - | - | -
(reversible) (No19) | 2.89352e-06 prot_Q9HBI6 [extracellular] + pmet_HMR_1156_REV [peroxisome] -> 6,7-dihydro-5-oxo-LTB4 [peroxisome] + H+ [peroxisome] + NADPH [peroxisome] | several | - | - | -
(reversible) (No20) | 2.26943e-06 prot_Q86W10 [extracellular] + pmet_HMR_1156_REV [peroxisome] -> 6,7-dihydro-5-oxo-LTB4 [peroxisome] + H+ [peroxisome] + NADPH [peroxisome] | several | - | - | -
(reversible) (No21) | 2.26943e-06 prot_Q9HCS2 [extracellular] + pmet_HMR_1156_REV [peroxisome] -> 6,7-dihydro-5-oxo-LTB4 [peroxisome] + H+ [peroxisome] + NADPH [peroxisome] | several | - | - | -
(reversible) (No22) | 2.26943e-06 prot_Q8N118 [extracellular] + pmet_HMR_1156_REV [peroxisome] -> 6,7-dihydro-5-oxo-LTB4 [peroxisome] + H+ [peroxisome] + NADPH [peroxisome] | several | - | - | -
(reversible) (No23) | 2.26943e-06 prot_P98187 [extracellular] + pmet_HMR_1156_REV [peroxisome] -> 6,7-dihydro-5-oxo-LTB4 [peroxisome] + H+ [peroxisome] + NADPH [peroxisome] | several | - | - | -
(reversible) (No24) | 2.89352e-06 prot_P20813 [extracellular] + pmet_HMR_1156_REV [peroxisome] -> 6,7-dihydro-5-oxo-LTB4 [peroxisome] + H+ [peroxisome] + NADPH [peroxisome] | several | - | - | -
(reversible) (No25) | 2.26943e-06 prot_P24903 [extracellular] + pmet_HMR_1156_REV [peroxisome] -> 6,7-dihydro-5-oxo-LTB4 [peroxisome] + H+ [peroxisome] + NADPH [peroxisome] | several | - | - | -
(reversible) (No26) | 2.26943e-06 prot_Q16696 [extracellular] + pmet_HMR_1156_REV [peroxisome] -> 6,7-dihydro-5-oxo-LTB4 [peroxisome] + H+ [peroxisome] + NADPH [peroxisome] | several | - | - | -
(reversible) (No27) | 2.26943e-06 prot_P20853 [extracellular] + pmet_HMR_1156_REV [peroxisome] -> 6,7-dihydro-5-oxo-LTB4 [peroxisome] + H+ [peroxisome] + NADPH [peroxisome] | several | - | - | -
(reversible) (No28) | 2.89352e-06 prot_P11509 [extracellular] + pmet_HMR_1156_REV [peroxisome] -> 6,7-dihydro-5-oxo-LTB4 [peroxisome] + H+ [peroxisome] + NADPH [peroxisome] | several | - | - | -
(reversible) (No1) | 0.00957854 prot_O60488 [extracellular] + pmet_HMR_1157_REV [cytosol] -> 5-oxo-12(R)-hydroxy-eicosa-(8E,10E,14Z)-trienoyl-CoA [cytosol] + AMP [cytosol] + PPi [cytosol] | several | - | - | -
(reversible) (No2) | 0.00957854 prot_Q96GR2 [extracellular] + pmet_HMR_1157_REV [cytosol] -> 5-oxo-12(R)-hydroxy-eicosa-(8E,10E,14Z)-trienoyl-CoA [cytosol] + AMP [cytosol] + PPi [cytosol] | several | - | - | -
(reversible) (No3) | 0.00957854 prot_O95573 [extracellular] + pmet_HMR_1157_REV [cytosol] -> 5-oxo-12(R)-hydroxy-eicosa-(8E,10E,14Z)-trienoyl-CoA [cytosol] + AMP [cytosol] + PPi [cytosol] | several | - | - | -
(reversible) (No4) | 0.00957854 prot_Q5FVE4 [extracellular] + pmet_HMR_1157_REV [cytosol] -> 5-oxo-12(R)-hydroxy-eicosa-(8E,10E,14Z)-trienoyl-CoA [cytosol] + AMP [cytosol] + PPi [cytosol] | several | - | - | -
(reversible) (No5) | 0.00957854 prot_O14975 [extracellular] + pmet_HMR_1157_REV [cytosol] -> 5-oxo-12(R)-hydroxy-eicosa-(8E,10E,14Z)-trienoyl-CoA [cytosol] + AMP [cytosol] + PPi [cytosol] | several | - | - | -
(reversible) (No6) | 0.00957854 prot_P33121 [extracellular] + pmet_HMR_1157_REV [cytosol] -> 5-oxo-12(R)-hydroxy-eicosa-(8E,10E,14Z)-trienoyl-CoA [cytosol] + AMP [cytosol] + PPi [cytosol] | several | - | - | -
(reversible) (No7) | 0.00957854 prot_Q9UKU0 [extracellular] + pmet_HMR_1157_REV [cytosol] -> 5-oxo-12(R)-hydroxy-eicosa-(8E,10E,14Z)-trienoyl-CoA [cytosol] + AMP [cytosol] + PPi [cytosol] | several | - | - | -
(reversible) (No8) | 0.00957854 prot_Q9ULC5 [extracellular] + pmet_HMR_1157_REV [cytosol] -> 5-oxo-12(R)-hydroxy-eicosa-(8E,10E,14Z)-trienoyl-CoA [cytosol] + AMP [cytosol] + PPi [cytosol] | several | - | - | -
(reversible) (No1) | 0.00957854 prot_O60488 [extracellular] + pmet_HMR_1158_REV [mitochondria] -> 5-oxo-12(R)-hydroxy-eicosa-(8E,10E,14Z)-trienoyl-CoA [mitochondria] + AMP [mitochondria] + PPi [mitochondria] | several | - | - | -
(reversible) (No2) | 0.00957854 prot_Q96GR2 [extracellular] + pmet_HMR_1158_REV [mitochondria] -> 5-oxo-12(R)-hydroxy-eicosa-(8E,10E,14Z)-trienoyl-CoA [mitochondria] + AMP [mitochondria] + PPi [mitochondria] | several | - | - | -
(reversible) (No3) | 0.00957854 prot_O95573 [extracellular] + pmet_HMR_1158_REV [mitochondria] -> 5-oxo-12(R)-hydroxy-eicosa-(8E,10E,14Z)-trienoyl-CoA [mitochondria] + AMP [mitochondria] + PPi [mitochondria] | several | - | - | -
(reversible) (No4) | 0.00957854 prot_Q5FVE4 [extracellular] + pmet_HMR_1158_REV [mitochondria] -> 5-oxo-12(R)-hydroxy-eicosa-(8E,10E,14Z)-trienoyl-CoA [mitochondria] + AMP [mitochondria] + PPi [mitochondria] | several | - | - | -
(reversible) (No5) | 0.00957854 prot_O14975 [extracellular] + pmet_HMR_1158_REV [mitochondria] -> 5-oxo-12(R)-hydroxy-eicosa-(8E,10E,14Z)-trienoyl-CoA [mitochondria] + AMP [mitochondria] + PPi [mitochondria] | several | - | - | -
(reversible) (No6) | 0.00957854 prot_P33121 [extracellular] + pmet_HMR_1158_REV [mitochondria] -> 5-oxo-12(R)-hydroxy-eicosa-(8E,10E,14Z)-trienoyl-CoA [mitochondria] + AMP [mitochondria] + PPi [mitochondria] | several | - | - | -
(reversible) (No7) | 0.00957854 prot_Q9UKU0 [extracellular] + pmet_HMR_1158_REV [mitochondria] -> 5-oxo-12(R)-hydroxy-eicosa-(8E,10E,14Z)-trienoyl-CoA [mitochondria] + AMP [mitochondria] + PPi [mitochondria] | several | - | - | -
(reversible) (No8) | 0.00957854 prot_Q9ULC5 [extracellular] + pmet_HMR_1158_REV [mitochondria] -> 5-oxo-12(R)-hydroxy-eicosa-(8E,10E,14Z)-trienoyl-CoA [mitochondria] + AMP [mitochondria] + PPi [mitochondria] | several | - | - | -

Subsystem: Transport